Tyrosine metabolism in Staphylococcus epidermidis ERR2221338
Subsystem of AGORA2 Staphylococcus epidermidis ERR2221338, a genome-scale metabolic model of Staphylococcus epidermidis ERR2221338, version 2.01. It holds 4 reactions and 4 genes.

- 2-Oxohept-3-ene-1,7-dioate + Water → 2,4-Dihydroxyhept-2-enedioate in the cytosol. 2-oxo-hept-3-ene-1,7-dioate hydratase (EC 4.2.1.-), encoded by ERR2221338.contigs.RAST.CDS.1606.
- Nicotinamide adenine dinucleotide + Prephenate → 3-(4-hydroxyphenyl)pyruvate + Carbon dioxide + Nicotinamide adenine dinucleotide - reduced in the cytosol. prephenate dehydrogenase (EC 1.3.1.12), encoded by ERR2221338.contigs.RAST.CDS.1361.
- 2-Oxoglutarate + L-tyrosine ⇌ 3-(4-hydroxyphenyl)pyruvate + L-glutamate in the cytosol. Tyrosine Transaminase (EC 2.6.1.1, 2.6.1.5, 2.6.1.57, 2.6.1.9), encoded by ERR2221338.contigs.RAST.CDS.74 or (ERR2221338.contigs.RAST.CDS.2158 and ERR2221338.contigs.RAST.CDS.2158).
- Nicotinamide adenine dinucleotide phosphate + Prephenate → 3-(4-hydroxyphenyl)pyruvate + Carbon dioxide + Nicotinamide adenine dinucleotide phosphate - reduced in the cytosol. PrephenateNADP+ oxidoreductase(decarboxylating) (EC 1.3.1.13), encoded by ERR2221338.contigs.RAST.CDS.1361.

Genes: ERR2221338.contigs.RAST.CDS.1606, ERR2221338.contigs.RAST.CDS.1361, ERR2221338.contigs.RAST.CDS.74, ERR2221338.contigs.RAST.CDS.2158